TCA cycle in Nesterenkonia massiliensis NP1
Subsystem of EMBL GEMs Nesterenkonia massiliensis NP1, a genome-scale metabolic model of Nesterenkonia massiliensis NP1. It holds 3 reactions and 2 genes.
The model file names no subsystems; reactions are grouped by the subsystem or pathway that their identifiers have in BiGG, VMH, KEGG or MetaCyc, so a group may be only a fragment of its pathway.

reaction | equation | compartment | EC | gene rule | PMID
Pyruvate carboxylase | ATP + Bicarbonate + Pyruvate => ADP + H+ + Oxaloacetate + Phosphate | cytosol | 6.4.1.1 | WP_044494714.1 | -
Pyruvate dehydrogenase (dihydrolipoamide dehydrogenase) reversible | NAD+ + Dihydrolipoamide => H+ + NADH + Lipoamide | cytosol | 1.8.1.4 | WP_044494796.1 | -
Oxoglutarate dehydrogenase (lipoamide) | 2-Oxoglutarate + H+ + Lipoamide <=> CO2 + S Succinyldihydrolipoamide | cytosol | 1.2.4.2 | - | -

Genes: WP_044494714.1, WP_044494796.1